Propanoate metabolism in Corynebacterium ulcerans 809
Subsystem of Path2Models BMID000000142698, a genome-scale metabolic model of Corynebacterium ulcerans 809. It holds 9 reactions and 13 genes.
The model assigns no subsystems; reactions are grouped by the KEGG pathway of their KEGG reaction, so a group may be only a fragment of its pathway. Arrows are two-way because the pipeline did not curate directions.

- succinyl-CoA(5-) <-> (R)-methylmalonyl-CoA(5-) in the intracellular. (R)-Methylmalonyl-CoA CoA-carbonylmutase (EC 5.4.99.2), encoded by scpA or CULC809_RS05770. KEGG R00833.
- (R)-methylmalonyl-CoA(5-) <-> (S)-methylmalonyl-CoA(5-) in the intracellular. Methylmalonyl-CoA epimerase (EC 5.1.99.1), encoded by mce. KEGG R02765.
- H(+) + (S)-methylmalonyl-CoA(5-) + ADP + phosphate <-> ATP + bicarbonate + propionyl-CoA(4-) in the intracellular. Propanoyl-CoA:carbon-dioxide ligase (ADP-forming) (EC 6.4.1.3), encoded by CULC809_RS02745 or CULC809_RS02750. KEGG R01859.
- H(+) + malonyl-CoA(5-) + ADP + phosphate <-> acetyl-CoA(4-) + ATP + bicarbonate in the intracellular. Acetyl-CoA:carbon-dioxide ligase (ADP-forming) (EC 6.4.1.2), encoded by CULC809_RS03335 or CULC809_RS02700. KEGG R00742.
- CoA + propanoyl phosphate <-> propionyl-CoA(4-) + phosphate in the intracellular. propanoyl-CoA:phosphate propanoyltransferase (EC 2.3.1.8, 2.3.1.n10), encoded by pta. KEGG R00921.
- formate + propionyl-CoA(4-) <-> CoA + 2-oxobutanoate in the intracellular. propanoyl-CoA:formate C-propanoyltransferase (EC 2.3.1.54), encoded by CULC809_RS01535. KEGG R06987.
- H(+) + NADH(2-) + 2-oxobutanoate <-> 2-hydroxybutyrate + NAD(+) in the intracellular. 2-Hydroxybutyrate:NAD+ oxidoreductase (EC 1.1.1.27), encoded by CULC809_RS01785 or CULC809_RS10625. KEGG R01000.
- H2O + acryloyl-CoA(4-) <-> 3-hydroxypropanoyl-CoA(4-) in the intracellular. 3-Hydroxypropionyl-CoA hydro-lyase (EC 4.2.1.116, 4.2.1.17), encoded by CULC809_RS03355. KEGG R03045.
- ATP + propionate <-> propanoyl phosphate + ADP in the intracellular. ATP:propanoate phosphotransferase (EC 2.7.2.1, 2.7.2.15), encoded by CULC809_RS09790. KEGG R01353.